Organism: Buchnera aphidicola str. APS (Acyrthosiphon pisum)
Category: Metabolite Pathway / Metabolic
Propagated by homology from SMP0002042

Description:
The biosynthesis of thiamin begins with a PRPP being degraded by reacting with a water molecule and an L-glutamine through a amidophosphoribosyl transferase resulting in the release of an L-glutamate, a diphosphate and a 5-phospho-beta-d-ribosylamine(PRA). The latter compound, PRA, is further degrade through a phosphoribosylamine glycine ligase by reacting with a glycine and an ATP. This reaction results in the release of a hydrogen ion, an ADP, a phosphate and a N1-(5-phospho-beta-d-ribosyl)glycinamide(GAR). GAR can be metabolized by two different phosphoribosylglycinamide formyltransferase. GAR reacts with a N10-formyl tetrahydrofolate, in this case 10-formyl-tetrahydrofolate mono-L-glutamate, through a phosphoribosylglycinamide formyltransferase 1 resulting in the release of a hydroge ion, a tetrahydrofolate and a N2-formyl-N1-(5-phospho-Beta-D-ribosyl)glycinamide(FGAR). On the other hand, GAR can react with a formate and an ATP molecule through a phosphoribosylglycinamide formyltransferase 2 resulting in a release of a ADP, a phosphate, a hydrogen ion and a FGAR. The FGAR compound gets degraded by interacting with a water molecule, an L-glutamine and an ATP molecule thorugh a phosphoribosylformylglycinamide synthase resulting in the release of a L-glutamate, a phosphate, an ADP molecule, a hydrogen ion and a 2-(formamido)-N1-(5-phopho-Beta-D-ribosyl)acetamidine (FGAM). This compound is further degraded by reacting with an ATP molecule through a phosphoribosylformylglycinamide cyclo-ligase resulting in the release of a phosphate, an ADP, a hydrogen ion and a 5-amino-1-(5-phospho-beta-d-ribosyl)imidazole (AIR). The AIR molecule is degraded by reacting with a S-adenosyl-L-methionine through a HMP-P synthase resulting in the release of 3 hydrogen ions, a carbon monoxide, a formate molecule, L-methionine, 5'-deoxyadenosine and 4- amino-2-methyl-5-phophomethylpyrimidine (HMP-P). This resulting compound is phosphorylated thorugh a ATP driven phosphohydroxymethylpyrimidine kinase resulting in the release of an ADP and 4-amino-2-methyl-5-diphosphomethylpyrimidine (HMP-PP). The resulting compound interacts with a thiazole tautomer and 2 hydrogen ion through a Thiamine phosphate synthase resulting in the release of a pyrophosphate, a carbon dioxide molecule and Thiamin phosphate. This compound is phosphorylated through an ATP driven thiamin monophosphate kinase resulting in a release of an ADP and a thiamin diphosphate.

Pathway: Thiamine Pyrophosphate Biosynthesis (SMP0469557)